One subsystem of blankName (JBiaggi/GECKO), a genome-scale metabolic model of Yarrowia lipolytica CLIB122: 28 reactions and 15 genes.

reaction | equation | compartment | EC | gene rule | PMID
NAD kinase | NAD + ATP + 0.033224 prot_Q6C4T0 => H+_p+1 + ADP + NADP(+) | cytoplasm | - | YALI0E23991g | -
NAPRtase | H+_p+1 + PRPP + nicotinate + 48.3077 prot_Q6CG74 => diphosphate + nicotinate D-ribonucleotide | cytoplasm | - | YALI0B00220g | -
nicotinate-nucleotide adenylyltransferase | H+_p+1 + ATP + nicotinate D-ribonucleotide + 0.274608 prot_Q6C4M1 => diphosphate + deamido-NAD(+) | cytoplasm | - | YALI0E25652g | -
NAD synthase | L-glutamine + ATP + H2O + deamido-NAD(+) + 3.43316 prot_Q6CGE0 => H+_p+1 + NAD + diphosphate + L-glutamate + AMP | cytoplasm | - | YALI0A20108g | -
nicotinamide-nucleotide adenylyltransferase | H+_p+1 + ATP + NMN + 0.274608 prot_Q6C4M1 => NAD + diphosphate | cytoplasm | - | YALI0E25652g | -
nicotinate-nucleotide diphosphorylase (carboxylating) | 2 H+_p+1 + PRPP + quinolinate + 110.641 prot_Q6C6R1 => diphosphate + CO2 + nicotinate D-ribonucleotide | cytoplasm | - | YALI0E07073g | -
nucleotidase (nicotinate D-ribonucleotide) | H2O + nicotinate D-ribonucleotide + 1.65419 prot_Q6CHJ3 => nicotinate D-ribonucleoside + phosphate | cytoplasm | - | YALI0A08217g | -
purine-nucleoside phosphorylase (nicotinate) | nicotinate D-ribonucleoside + phosphate + 0.844042 prot_standard => H+_p+1 + nicotinate + alpha-D-ribose 1-phosphate | cytoplasm | - | - | -
purine-nucleoside phosphorylase (nicotinate) (reversible) | H+_p+1 + nicotinate + alpha-D-ribose 1-phosphate + 0.844042 prot_standard => nicotinate D-ribonucleoside + phosphate | cytoplasm | - | - | -
nicotinate riboside kinase | ATP + nicotinate D-ribonucleoside + 0.0136684 prot_Q6CHJ3 => H+_p+1 + ADP + nicotinate D-ribonucleotide | cytoplasm | - | YALI0A08217g | -
nucleotidase (nicotinate D-ribonucleotide) | H2O + nicotinate D-ribonucleotide + 0.824712 prot_Q6CBD2 => nicotinate D-ribonucleoside + phosphate | cytoplasm | - | YALI0C19866g | -
nicotinate riboside kinase | ATP + nicotinate D-ribonucleoside + 0.0138236 prot_Q6CBD2 => H+_p+1 + ADP + nicotinate D-ribonucleotide | cytoplasm | - | YALI0C19866g | -
NAD kinase | NAD + ATP + 0.0515372 prot_Q6C4C6 => H+_p+1 + ADP + NADP(+) | cytoplasm | - | YALI0E27874g | -
NAD kinase | NAD [mitochondrion] + ATP [mitochondrion] + 0.033224 prot_Q6C4T0 [cytoplasm] => NADP(+) [mitochondrion] + ADP [mitochondrion] + H+_p+1 [mitochondrion] | several | - | YALI0E23991g | -
NAPRtase | H+_p+1 [mitochondrion] + nicotinate [mitochondrion] + PRPP [mitochondrion] + 48.3077 prot_Q6CG74 [cytoplasm] => diphosphate [mitochondrion] + nicotinic acid D-ribonucleotide [mitochondrion] | several | - | YALI0B00220g | -
nicotinate-nucleotide diphosphorylase (carboxylating) | 2 H+_p+1 [mitochondrion] + PRPP [mitochondrion] + quinolinate [mitochondrion] + 110.641 prot_Q6C6R1 [cytoplasm] => diphosphate [mitochondrion] + CO2 [mitochondrion] + nicotinic acid D-ribonucleotide [mitochondrion] | several | - | YALI0E07073g | -
NAD kinase | NAD [mitochondrion] + ATP [mitochondrion] + 0.0515372 prot_Q6C4C6 [cytoplasm] => NADP(+) [mitochondrion] + ADP [mitochondrion] + H+_p+1 [mitochondrion] | several | - | YALI0E27874g | -
NAD kinase | NAD [mitochondrion] + ATP [mitochondrion] + 14.4011 prot_Q6C5H7 [cytoplasm] => NADP(+) [mitochondrion] + ADP [mitochondrion] + H+_p+1 [mitochondrion] | several | - | YALI0E17963g | -
NADH kinase | NADH + ATP + 0.033224 prot_Q6C4T0 => H+_p+1 + ADP + NADPH | cytoplasm | - | YALI0E23991g | -
NADH kinase | NADH + ATP + 0.0515372 prot_Q6C4C6 => H+_p+1 + ADP + NADPH | cytoplasm | - | YALI0E27874g | -
NADH kinase mitochondrial | NADH [mitochondrion] + ATP [mitochondrion] + 0.033224 prot_Q6C4T0 [cytoplasm] => NADPH [mitochondrion] + ADP [mitochondrion] + H+_p+1 [mitochondrion] | several | - | YALI0E23991g | -
NADH kinase mitochondrial | NADH [mitochondrion] + ATP [mitochondrion] + 0.0515372 prot_Q6C4C6 [cytoplasm] => NADPH [mitochondrion] + ADP [mitochondrion] + H+_p+1 [mitochondrion] | several | - | YALI0E27874g | -
NADH kinase mitochondrial | NADH [mitochondrion] + ATP [mitochondrion] + 0.751363 prot_Q6C5H7 [cytoplasm] => NADPH [mitochondrion] + ADP [mitochondrion] + H+_p+1 [mitochondrion] | several | - | YALI0E17963g | -
nicotinamidase | H2O + nicotinamide + 1.62288 prot_Q6CG92 => ammonium + nicotinate | cytoplasm | - | YALI0A21153g | -
nicotinamide N-methyltransferase | S-adenosyl-L-methionine + nicotinamide + 12.4884 prot_Q6CHE9 => S-adenosyl-L-homocysteine + 1-methylnicotinamide | cytoplasm | - | YALI0A09636g | -
purine-nucleoside phosphorylase | phosphate + nicotinamide ribose + 0.0779856 prot_Q6BZX6 + 0.0876981 prot_Q6C307 + 0.0839544 prot_Q6CES3 => H+_p+1 + nicotinamide + alpha-D-ribose 1-phosphate | cytoplasm | - | YALI0F03597g and YALI0F30129g and YALI0B13420g | -
ribosylnicotinamide kinase | ATP + nicotinamide ribose + 3.63731 prot_Q6CEL5 => H+_p+1 + ADP + NMN | cytoplasm | - | YALI0B14729g | -
nucleotidase (NMN) | H2O + NMN + 1.59111 prot_Q6BZX6 => phosphate + nicotinamide ribose | cytoplasm | - | YALI0F30129g | -

Subsystem: Nicotinate and nicotinamide metabolism